Pyrimidine metabolism in Ligilactobacillus salivarius
Subsystem of Lactobacillus salivarius strain CCuG47825 (Tjmoutinho/Lactobacillus), a genome-scale metabolic model of Ligilactobacillus salivarius. It holds 39 reactions and 38 genes.
The model file names no subsystems; reactions are grouped by the subsystem or pathway that their identifiers have in BiGG, VMH, KEGG or MetaCyc, so a group may be only a fragment of its pathway.

1. ATP:CMP phosphotransferase, EC 2.7.4.14, 2.7.4.25
   ATP + CMP + H+ <=> ADP + CDP  (cytosol)
   Genes: 1624__SBML_DOT>SBML_DOT__peg_._930

2. 2'-Deoxycytidine diphosphate:oxidized-thioredoxin 2'-oxidoreductase, EC 1.17.4.1
   CDP + trdrd => H2O + dCDP + trdox  (cytosol)
   Genes: 1624__SBML_DOT>SBML_DOT__peg_._1355 and 1624__SBML_DOT>SBML_DOT__peg_._1356 and 1624__SBML_DOT>SBML_DOT__peg_._1357

3. ATP:dCDP phosphotransferase, EC 2.7.4.6
   ATP + dCDP <=> ADP + dCTP  (cytosol)
   Genes: 1624__SBML_DOT>SBML_DOT__peg_._1925

4. ATP:dCMP phosphotransferase, EC 2.7.4.14, 2.7.4.25
   ATP + H+ + dCMP <=> ADP + dCDP  (cytosol)
   Genes: 1624__SBML_DOT>SBML_DOT__peg_._930

5. NADPH:oxidized-thioredoxin oxidoreductase, EC 1.6.4.5, 1.8.1.9
   NADPH + H+ + trdox <=> NADP + trdrd  (cytosol)
   Genes: 1624__SBML_DOT>SBML_DOT__peg_._1200 or 1624__SBML_DOT>SBML_DOT__peg_._80

6. 2'-Deoxyuridine 5'-triphosphate:oxydized-thioredoxin 2'-oxidoreductase, EC 1.17.4.2
   CTP + trdrd => H2O + dCTP + trdox  (cytosol)
   Genes: 1624__SBML_DOT>SBML_DOT__peg_._8

7. 2'-Deoxyuridine 5'-triphosphate:oxydized-thioredoxin 2'-oxidoreductase, EC 1.17.4.2
   UTP + trdrd => H2O + dUTP + trdox  (cytosol)
   Genes: 1624__SBML_DOT>SBML_DOT__peg_._8

8. ATP:dUDP phosphotransferase, EC 2.7.4.6
   ATP + dUDP <=> ADP + dUTP  (cytosol)
   Genes: 1624__SBML_DOT>SBML_DOT__peg_._1925

9. dUTP nucleotidohydrolase, EC 3.6.1.19, 3.6.1.23
   H2O + dUTP => PPi + 2 H+ + dUMP  (cytosol)
   Genes: 1624__SBML_DOT>SBML_DOT__peg_._1336 or 1624__SBML_DOT>SBML_DOT__peg_._1337

10. ATP:deoxyuridine 5'-phosphotransferase, EC 2.7.1.21
   ATP + Deoxyuridine <=> ADP + H+ + dUMP  (cytosol)
   Genes: 1624__SBML_DOT>SBML_DOT__peg_._619

11. ATP:dUMP phosphotransferase, EC 2.7.4.4, 2.7.4.9
   ATP + H+ + dUMP <=> ADP + dUDP  (cytosol)
   Genes: 1624__SBML_DOT>SBML_DOT__peg_._642

12. 5,10-Methylenetetrahydrofolate:dUMP C-methyltransferase, EC 2.1.1.45
   5-10-Methylenetetrahydrofolate + dUMP => dTMP + Dihydrofolate  (cytosol)
   Genes: 1624__SBML_DOT>SBML_DOT__peg_._784

13. ATP:thymidine 5'-phosphotransferase, EC 2.7.1.21
   ATP + Thymidine <=> ADP + H+ + dTMP  (cytosol)
   Genes: 1624__SBML_DOT>SBML_DOT__peg_._619

14. ATP:dTMP phosphotransferase, EC 2.7.4.12, 2.7.4.13, 2.7.4.9
   ATP + H+ + dTMP <=> ADP + dTDP  (cytosol)
   Genes: 1624__SBML_DOT>SBML_DOT__peg_._1365

15. ATP:dTDP phosphotransferase, EC 2.7.4.6
   ATP + dTDP <=> ADP + TTP  (cytosol)
   Genes: 1624__SBML_DOT>SBML_DOT__peg_._1925

16. 2'-Deoxyuridine 5'-diphosphate:oxidized-thioredoxin 2'-oxidoreductase, EC 1.17.4.1
   UDP + trdrd => H2O + dUDP + trdox  (cytosol)
   Genes: 1624__SBML_DOT>SBML_DOT__peg_._1355 and 1624__SBML_DOT>SBML_DOT__peg_._1356 and 1624__SBML_DOT>SBML_DOT__peg_._1357

17. ATP:CDP phosphotransferase, EC 2.7.4.6
   ATP + CDP <=> ADP + CTP  (cytosol)
   Genes: 1624__SBML_DOT>SBML_DOT__peg_._1925

18. UTP:ammonia ligase(ADP-forming), EC 6.3.4.2
   ATP + NH3 + UTP <=> ADP + Phosphate + CTP + 2 H+  (cytosol)
   Genes: 1624__SBML_DOT>SBML_DOT__peg_._1571 or 1624__SBML_DOT>SBML_DOT__peg_._1673

19. dCMP aminohydrolase, EC 3.5.4.12
   H2O + H+ + dCMP => NH3 + dUMP  (cytosol)
   Genes: 1624__SBML_DOT>SBML_DOT__peg_._753

20. Orotidine-5'-phosphate:diphosphate phospho-alpha-D-ribosyl-transferase, EC 2.4.2.10
   PRPP + Orotate => PPi + H+ + Orotidylic acid  (cytosol)
   Genes: 1624__SBML_DOT>SBML_DOT__peg_._852 or (1624__SBML_DOT>SBML_DOT__peg_._706 or 1624__SBML_DOT>SBML_DOT__peg_._707)

21. orotidine-5'-phosphate carboxy-lyase (UMP-forming), EC 4.1.1.23
   H+ + Orotidylic acid => CO2 + UMP  (cytosol)
   Genes: 1624__SBML_DOT>SBML_DOT__peg_._850 or 1624__SBML_DOT>SBML_DOT__peg_._851

22. GTP:uridine 5'-phosphotransferase, EC 2.7.1.48
   GTP + Uridine <=> GDP + H+ + UMP  (cytosol)
   Genes: 1624__SBML_DOT>SBML_DOT__peg_._833

23. ATP:UMP phosphotransferase, EC 2.7.4.14, 2.7.4.22, 2.7.4.4
   ATP + H+ + UMP <=> ADP + UDP  (cytosol)
   Genes: 1624__SBML_DOT>SBML_DOT__peg_._400 or 1624__SBML_DOT>SBML_DOT__peg_._642

24. ATP:uridine 5'-phosphotransferase, EC 2.7.1.48
   ATP + Uridine <=> ADP + H+ + UMP  (cytosol)
   Genes: 1624__SBML_DOT>SBML_DOT__peg_._833

25. ITP:uridine 5'-phosphotransferase, EC 2.7.1.48
   ITP + Uridine <=> H+ + IDP + UMP  (cytosol)
   Genes: 1624__SBML_DOT>SBML_DOT__peg_._833

26. ITP:cytidine 5'-phosphotransferase, EC 2.7.1.48
   ITP + Cytidine <=> CMP + H+ + IDP  (cytosol)
   Genes: 1624__SBML_DOT>SBML_DOT__peg_._930

27. (S)-Dihydroorotate amidohydrolase, EC 3.5.2.3
   H2O + S-Dihydroorotate <=> H+ + N-Carbamoyl-L-aspartate  (cytosol)
   Genes: 1624__SBML_DOT>SBML_DOT__peg_._1724

28. GTP:cytidine 5'-phosphotransferase, EC 2.7.1.-, 2.7.1.48
   GTP + Cytidine <=> GDP + CMP + H+  (cytosol)
   Genes: 1624__SBML_DOT>SBML_DOT__peg_._833

29. hydrogen-carbonate:L-glutamine amido-ligase (ADP-forming, carbamate-phosphorylating), EC 6.3.5.5
   H2O + 2 ATP + L-Glutamine + H2CO3 => 2 ADP + Phosphate + L-Glutamate + 2 H+ + Carbamoylphosphate  (cytosol)
   Genes: (1624__SBML_DOT>SBML_DOT__peg_._1722 or 1624__SBML_DOT>SBML_DOT__peg_._849) and (1624__SBML_DOT>SBML_DOT__peg_._1723 or 1624__SBML_DOT>SBML_DOT__peg_._848)

30. Carbamoyl-phosphate:L-aspartate carbamoyltransferase, EC 2.1.3.2
   L-Aspartate + Carbamoylphosphate => Phosphate + H+ + N-Carbamoyl-L-aspartate  (cytosol)
   Genes: 1624__SBML_DOT>SBML_DOT__peg_._1725

31. ATP:cytidine 5'-phosphotransferase, EC 2.7.1.-, 2.7.1.213, 2.7.1.48
   ATP + Cytidine <=> ADP + CMP + H+  (cytosol)
   Genes: 1624__SBML_DOT>SBML_DOT__peg_._833

32. Deoxycytidine aminohydrolase, EC 3.5.4.14, 3.5.4.5
   H2O + H+ + Deoxycytidine => NH3 + Deoxyuridine  (cytosol)
   Genes: 1624__SBML_DOT>SBML_DOT__peg_._557

33. Cytidine aminohydrolase, EC 3.5.4.5
   H2O + H+ + Cytidine => NH3 + Uridine  (cytosol)
   Genes: 1624__SBML_DOT>SBML_DOT__peg_._557

34. Uridine:phosphate alpha-D-ribosyltransferase, EC 2.4.2.2, 2.4.2.3
   Phosphate + Uridine <=> Uracil + Ribose 1-phosphate  (cytosol)
   Genes: 1624__SBML_DOT>SBML_DOT__peg_._1660

35. uracil hydro-lyase (adding D-ribose 5-phosphate;pseudouridine-5'-phosphate-forming), EC 3.2.-.-, 4.2.1.70
   Uracil + ribose-5-phosphate => H2O + Pseudouridine 5'-phosphate  (cytosol)
   Genes: 1624__SBML_DOT>SBML_DOT__peg_._449 and 1624__SBML_DOT>SBML_DOT__peg_._845 and 1624__SBML_DOT>SBML_DOT__peg_._972

36. UMP:diphosphate phospho-alpha-D-ribosyltransferase, EC 2.4.2.9
   Uracil + PRPP => PPi + H+ + UMP  (cytosol)
   Genes: (1624__SBML_DOT>SBML_DOT__peg_._623 or 1624__SBML_DOT>SBML_DOT__peg_._624) and 1624__SBML_DOT>SBML_DOT__peg_._846

37. ATP:UDP phosphotransferase, EC 2.7.4.6
   ATP + UDP <=> ADP + UTP  (cytosol)
   Genes: 1624__SBML_DOT>SBML_DOT__peg_._1925

38. UTP:L-glutamine amido-ligase (ADP-forming), EC 6.3.4.2
   H2O + ATP + L-Glutamine + UTP => ADP + Phosphate + L-Glutamate + CTP + 2 H+  (cytosol)
   Genes: 1624__SBML_DOT>SBML_DOT__peg_._1571 or 1624__SBML_DOT>SBML_DOT__peg_._1673

39. UTP:cytidine 5'-phosphotransferase, EC 2.7.1.48
   UTP + Cytidine <=> UDP + CMP + H+  (cytosol)
   Genes: 1624__SBML_DOT>SBML_DOT__peg_._833